output_orthofinder_from_ec042 (PaulineGHG/aucomana): photorespiration
Organism: an organism or community that the file does not name
4 reactions and 6 genes.

- D-glycerate + ATP → H+ + 3-phospho-D-glycerate + ADP in the cytosol. glycerate kinase 2, encoded by (EcHS_A0587) or (EcHS_A3313).
- L-serine + a tetrahydrofolate ⇌ a 5,10-methylenetetrahydrofolate + glycine + H2O in the cytosol. serine hydroxymethyltransferase, encoded by EcHS_A2704.
- glycine + a tetrahydrofolate + NAD+ ⇌ a 5,10-methylenetetrahydrofolate + ammonium + CO2 + NADH in the cytosol. glycine cleavage system H protein, encoded by (EcHS_A3063) or (EcHS_A3064).
- H2O + 2-phosphoglycolate → glycolate + phosphate in the cytosol. phosphoglycolate phosphatase, encoded by EcHS_A3581.